# RNA polymerase - Bacillus thuringiensis HD1011
KEGG pathway btw03020
Organism: Bacillus thuringiensis HD1011 (Prokaryotes > Bacteria > Bacilli > Bacillus)
Genes are placed on KEGG's reference pathway by orthology. The organism may not use every step.
Class: Genetic Information Processing > Transcription

Genes
  rpoB (BF38_1340): DNA-directed RNA polymerase, beta subunit [K03043; EC 2.7.7.6]
  rpoC (BF38_1341): DNA-directed RNA polymerase, beta' subunit [K03046; EC 2.7.7.6]
  rpoA (BF38_1375): DNA-directed RNA polymerase, alpha subunit [K03040; EC 2.7.7.6]
  rpoZ (BF38_5039): DNA-directed RNA polymerase, omega subunit [K03060; EC 2.7.7.6]
  rpoE (BF38_1066): DNA-directed RNA polymerase subunit delta [K03048]
